A KEGG organism pathway
Organism: Bifidobacterium breve JCM 7017 (Prokaryotes > Bacteria > Actinomycetota > Bifidobacterium)
Genes are placed on KEGG's reference pathway by orthology. The organism may not use every step.

Reactions
* L-Selenocysteine => L-Alanine + Hydrogen selenide. L-Selenocysteine + Reduced acceptor <=> Hydrogen selenide + L-Alanine + Acceptor (R03599, EC 4.4.1.16). Catalysed by cysteine desulfurase / selenocysteine lyase: B7017_0878.
* L-Selenocysteine => L-Selenocystathionine. O-Phosphorylhomoserine + L-Selenocysteine <=> L-Selenocystathionine + Orthophosphate (R04944, EC 2.5.1.48). Catalysed by cystathionine gamma-synthase: B7017_0492.
* L-Selenocystathionine => Selenohomocysteine. L-Selenocystathionine + H2O <=> Selenohomocysteine + Ammonia + Pyruvate (R04941, EC 4.4.1.13). Catalysed by cysteine-S-conjugate beta-lyase: B7017_0601; cysteine-S-conjugate beta-lyase: B7017_0771.
* Selenohomocysteine => L-Selenomethionine. Selenohomocysteine + 5-Methyltetrahydropteroyltri-L-glutamate <=> L-Selenomethionine + Tetrahydropteroyltri-L-glutamate (R09365, EC 2.1.1.14). Catalysed by 5-methyltetrahydropteroyltriglutamate--homocysteine methyltransferase: B7017_1022.
* L-Selenomethionine => Selenomethionyl-tRNA(Met). ATP + L-Selenomethionine + tRNA(Met) <=> AMP + Diphosphate + Selenomethionyl-tRNA(Met) (R04773, EC 6.1.1.10). Catalysed by methionyl-tRNA synthetase: B7017_2042.
* L-Selenocysteine => L-Selenocystathionine. O-Succinyl-L-homoserine + L-Selenocysteine <=> L-Selenocystathionine + Succinate (R04946, EC 2.5.1.48). Catalysed by cystathionine gamma-synthase: B7017_0492.
* Selenite => Hydrogen selenide. Hydrogen selenide + 3 NADP+ + 3 H2O <=> Selenite + 3 NADPH + 5 H+ (R03596, EC 1.8.1.9). Catalysed by thioredoxin reductase (NADPH): B7017_0048, B7017_2123.
* Methylselenic acid => Methaneselenol. 2 NADPH + 2 H+ + Methylselenic acid <=> 2 NADP+ + 2 H2O + Methaneselenol (R09372, EC 1.8.1.9). Catalysed by thioredoxin reductase (NADPH): B7017_0048, B7017_2123.

This pathway is Selenocompound metabolism - Bifidobacterium breve JCM 7017.
KEGG pathway bbrj00450
Class: Metabolism > Metabolism of other amino acids
